Arginine and proline metabolism in Latilactobacillus sakei
Subsystem of Lactobacillus sakei strain J54 (Tjmoutinho/Lactobacillus), a genome-scale metabolic model of Latilactobacillus sakei. It holds 8 reactions and 6 genes.
The model file names no subsystems; reactions are grouped by the subsystem or pathway that their identifiers have in BiGG, VMH, KEGG or MetaCyc, so a group may be only a fragment of its pathway.

- L-Glutamate5-semialdehyde → H2O + H+ + 1-Pyrroline-5-carboxylate in the cytosol. L-glutamate 5-semialdehyde dehydratase (spontaneous), no gene assigned.
- NADP + L-Proline ⇌ NADPH + 2 H+ + 1-Pyrroline-5-carboxylate in the cytosol. L-Proline:NADP+ 5-oxidoreductase (EC 1.5.1.2), encoded by 1599__SBML_DOTGSBML_DOT__peg_._1660.
- NAD + L-Proline ⇌ NADH + 2 H+ + 1-Pyrroline-5-carboxylate in the cytosol. L-Proline:NAD+ 5-oxidoreductase (EC 1.5.1.2), encoded by 1599__SBML_DOTGSBML_DOT__peg_._1660.
- H2O + L-Arginine → NH3 + Citrulline in the cytosol. L-Arginine iminohydrolase (EC 3.5.3.6), encoded by 1599__SBML_DOTGSBML_DOT__peg_._389 or 1599__SBML_DOTGSBML_DOT__peg_._389.
- H2O + 4-Guanidinobutanoate ⇌ Urea + GABA in the cytosol. 4-Guanidinobutanoate amidinohydrolase (EC 3.5.3.7), encoded by 1599__SBML_DOTGSBML_DOT__peg_._1272.
- 2 H2O + 2 H+ + N2-Succinyl-L-arginine → CO2 + 2 NH3 + N2-Succinyl-L-ornithine in the cytosol. N2-succinyl-L-arginine iminohydrolase (decarboxylating) (EC 2.6.1.69, 3.5.3.23), encoded by 1599__SBML_DOTGSBML_DOT__peg_._389.
- H2O + Agmatine → NH3 + N-Carbamoylputrescine in the cytosol. Agmatine iminohydrolase (EC 3.5.3.12), encoded by 1599__SBML_DOTGSBML_DOT__peg_._69 or 1599__SBML_DOTGSBML_DOT__peg_._71.
- Ornithine + Carbamoylphosphate → Phosphate + H+ + Citrulline in the cytosol. Carbamoyl-phosphate:L-ornithine carbamoyltransferase (EC 2.1.3.3), encoded by 1599__SBML_DOTGSBML_DOT__peg_._390.